A KEGG organism pathway
Organism: Capnocytophaga sp. oral taxon 323 (Prokaryotes > Bacteria > Bacteroidota > Capnocytophaga)
Genes are placed on KEGG's reference pathway by orthology. The organism may not use every step.

## Reactions
* Daidzin => Daidzein. Daidzin + H2O <=> Daidzein + beta-D-Glucose (R13051, EC 3.2.1.21). Catalysed by beta-glucosidase: AM608_05750, AM608_08690, AM608_09525.
* Genistin => Genistein. Genistin + H2O <=> Genistein + beta-D-Glucose (R13052, EC 3.2.1.21). Catalysed by beta-glucosidase: AM608_05750, AM608_08690, AM608_09525.
* Isoquercitrin => Quercetin. Isoquercitrin + H2O <=> Quercetin + beta-D-Glucose (R13065, EC 3.2.1.21). Catalysed by beta-glucosidase: AM608_05750, AM608_08690, AM608_09525.
* Naringenin 7-O-beta-D-glucoside => Naringenin. Naringenin 7-O-beta-D-glucoside + H2O <=> Naringenin + beta-D-Glucose (R13081, EC 3.2.1.21). Catalysed by beta-glucosidase: AM608_05750, AM608_08690, AM608_09525.

The pathway described above: Degradation of flavonoids - Capnocytophaga sp. oral taxon 323
KEGG pathway col00946
Class: Metabolism > Biosynthesis of other secondary metabolites
